AGORA2 Leuconostoc gelidum JB7: Phenylalanine metabolism
Organism: Leuconostoc gelidum JB7
10 reactions and 11 genes.
Reactions are grouped by the subsystem they have in other AGORA2 strains.

- D-Erythrose 4-phosphate + H2O + Phosphoenolpyruvate => 2-Dehydro-3-deoxy-D-arabino-heptonate 7-phosphate + phosphate in the cytoplasm. 3-deoxy-D-arabino-heptulosonate 7-phosphate synthetase (EC 4.1.2.15), encoded by g.25724.CDS.1766 and unknown genes.
- 2-Dehydro-3-deoxy-D-arabino-heptonate 7-phosphate => 3-Dehydroquinate + phosphate in the cytoplasm. 3-dehydroquinate synthase (EC 4.2.3.4), encoded by g.25724.CDS.1249.
- 3-Dehydroquinate => 3-Dehydroshikimate + H2O in the cytoplasm. 3-dehydroquinate dehydratase, irreversible (EC 4.2.1.10), encoded by g.25724.CDS.1436.
- 3-Dehydroshikimate + H+ + NADPH <=> NADP+ + Shikimate in the cytoplasm. shikimate dehydrogenase (EC 1.1.1.25), encoded by g.25724.CDS.1644.
- ATP + Shikimate => ADP + H+ + Shikimate 5-phosphate in the cytoplasm. shikimate kinase (EC 2.7.1.71), encoded by 1229756.3.1103_1_10.peg.
- Phosphoenolpyruvate + Shikimate 5-phosphate <=> 5-O-(1-Carboxyvinyl)-3-phosphoshikimate + phosphate in the cytoplasm. 3-phosphoshikimate 1-carboxyvinyltransferase (EC 2.5.1.19), encoded by 1229756.3.1105_6.peg.
- 5-O-(1-Carboxyvinyl)-3-phosphoshikimate => chorismate + phosphate in the cytoplasm. chorismate synthase (EC 4.2.3.5), encoded by 1229756.3.1106_9.peg.
- chorismate => Prephenate in the cytoplasm. chorismate mutase (EC 5.4.99.5), encoded by 1229756.3.1103_1_10.peg.
- L-Arogenate + Oxaloacetate <=> L-aspartate + Prephenate in the cytoplasm. L-arogenate:2-oxoglutarate aminotransferase (EC 2.6.1.57), encoded by 1229756.3.1163_21.peg or 1229756.3.1591_18.peg or 1229756.3.612_17_20.peg or 1229756.3.612_17_20.peg or 1229756.3.785_18.peg.
- 2-Oxoglutarate + L-phenylalanine <=> L-glutamate + keto-phenylpyruvate in the cytoplasm. Phenylalanine Transaminase (EC 2.6.1.1, 2.6.1.42, 2.6.1.5, 2.6.1.57, 2.6.1.58, 2.6.1.9), encoded by 1229756.3.1163_21.peg or 1229756.3.1591_18.peg or 1229756.3.612_17_20.peg or 1229756.3.612_17_20.peg or 1229756.3.785_18.peg.

Genes: 1229756.3.1103_1_10.peg, 1229756.3.1106_9.peg, g.25724.CDS.1766, g.25724.CDS.1249, g.25724.CDS.1436, 1229756.3.1163_21.peg, 1229756.3.1591_18.peg, 1229756.3.612_17_20.peg, 1229756.3.785_18.peg, 1229756.3.1105_6.peg, g.25724.CDS.1644